One subsystem of Path2Models BMID000000140885, a genome-scale metabolic model of Vibrio cholerae serotype O1 (strain ATCC 39315 / El Tor Inaba N16961): 26 reactions and 41 genes.
The model assigns no subsystems; reactions are grouped by the KEGG pathway of their KEGG reaction, so a group may be only a fragment of its pathway. Arrows are two-way because the pipeline did not curate directions.

1. oxalosuccinate carboxy-lyase (2-oxoglutarate-forming), EC 1.1.1.41, 1.1.1.42, 4.1.1.-
   H(+) + oxalatosuccinate(3-) <-> CO(2) + 2-oxoglutarate  (intracellular)
   Genes: VC1141

2. R00621, EC 1.2.4.2
   2 H(+) + 2-oxoglutarate + Thiamine diphosphate <-> CO(2) + 3-Carboxy-1-hydroxypropyl-ThPP  (intracellular)
   Genes: VC2087 or VC2086 or VC2412 or VC2638

3. R03316, EC 1.2.4.2
   [Dihydrolipoyllysine-residue succinyltransferase] S-succinyldihydrolipoyllysine + Thiamine diphosphate <-> 3-Carboxy-1-hydroxypropyl-ThPP + Enzyme N6-(lipoyl)lysine  (intracellular)
   Genes: VC2087 or VC2086 or VC2412 or VC2638

4. R03270, EC 1.2.4.1
   H(+) + [Dihydrolipoyllysine-residue acetyltransferase] S-acetyldihydrolipoyllysine + Thiamine diphosphate <-> 2-Hydroxyethyl-ThPP + Enzyme N6-(lipoyl)lysine  (intracellular)
   Genes: VC2414 or VC2412 or VC2413 or VC2638

5. pyruvate:thiamin diphosphate acetaldehydetransferase (decarboxylating), EC 1.2.4.1, 2.2.1.6, 4.1.1.1
   H(+) + H(+) + pyruvate + Thiamine diphosphate <-> CO(2) + 2-Hydroxyethyl-ThPP  (intracellular)
   Genes: VC2414 or VC0030 or VC0031 or VC1590 or VC2482 or VC2483 or VC2412 or VC2413 or VC2638

6. ATP:oxaloacetate carboxy-lyase (transphosphorylating;phosphoenolpyruvate-forming), EC 4.1.1.49
   CO(2) + ADP + phosphoenolpyruvate <-> ATP + oxaloacetate  (intracellular)
   Genes: VC2738 or VC2646

7. acetyl-CoA:oxaloacetate C-acetyltransferase (thioester-hydrolysing), EC 2.3.3.1, 2.3.3.3, 4.1.3.7
   H2O + acetyl-CoA(4-) + oxaloacetate <-> H(+) + CoA + citrate  (intracellular)
   Genes: VC2092 or VC0797 or VC0798 or VC0799

8. citrate hydro-lyase (cis-aconitate-forming), EC 4.2.1.3, 4.2.1.4
   H2O + cis-aconitate(3-) <-> citrate  (intracellular)
   Genes: VC0604 or VC1338

9. acetyl-CoA:oxaloacetate C-acetyltransferase [(pro-S)-carboxymethyl-forming, ADP-phosphorylating], EC 2.3.3.8, 4.1.3.6
   CoA + citrate + ATP <-> acetyl-CoA(4-) + oxaloacetate + ADP + phosphate  (intracellular)
   Genes: VC2092 or VC0797 or VC0798 or VC0799

10. acetyl-CoA:enzyme N6-(dihydrolipoyl)lysine S-acetyltransferase, EC 2.3.1.12
   dihydrolipoylprotein + acetyl-CoA(4-) <-> CoA + [Dihydrolipoyllysine-residue acetyltransferase] S-acetyldihydrolipoyllysine  (intracellular)
   Genes: VC2413 or VC2412 or VC2414 or VC2638

11. pyruvate:ferredoxin 2-oxidoreductase (CoA-acetylating), EC 1.2.7.-, 1.2.7.1
   H(+) + CO(2) + reduced ferredoxin + acetyl-CoA(4-) <-> CoA + oxidized ferredoxin + pyruvate  (intracellular)
   Genes: VC1866 or VC2412 or VC2413 or VC2414 or VC2638 or VCA0530

12. 2-oxoglutarate:ferredoxin oxidoreductase (decarboxylating), EC 1.2.7.3
   2 H(+) + CO(2) + 2 reduced ferredoxin + succinyl-CoA(5-) <-> CoA + 2 oxidized ferredoxin + 2-oxoglutarate  (intracellular)
   Genes: VC2086 or VC2087 or VC2412 or VC2638

13. Isocitrate:NAD+ oxidoreductase (decarboxylating), EC 1.1.1.286, 1.1.1.41
   NAD(+) + isocitrate(3-) <-> NADH(2-) + CO(2) + 2-oxoglutarate  (intracellular)
   Genes: VC1141

14. GTP:oxaloacetate carboxy-lyase (adding GTP;phosphoenolpyruvate-forming), EC 4.1.1.32
   H(+) + oxaloacetate + GTP <-> CO(2) + GDP(2-) + phosphoenolpyruvate  (intracellular)
   Genes: VC2646 or VC2738

15. ITP:oxaloacetate carboxy-lyase (adding ITP; phosphoenolpyruvate-forming), EC 4.1.1.32, 4.1.1.49
   H(+) + CO(2) + phosphoenolpyruvate + IDP <-> ITP(3-) + oxaloacetate  (intracellular)
   Genes: VC2646 or VC2738

16. Succinate:CoA ligase (IDP-forming), EC 6.2.1.4
   H(+) + phosphate + IDP + succinyl-CoA(5-) <-> CoA + succinate(2-) + ITP(3-)  (intracellular)
   Genes: VC2084 or VC2085

17. Succinate:CoA ligase (ADP-forming), EC 6.2.1.4, 6.2.1.5
   ADP + phosphate + succinyl-CoA(5-) <-> CoA + succinate(2-) + ATP  (intracellular)
   Genes: VC2084 or VC2085

18. Succinate:CoA ligase (GDP-forming), EC 6.2.1.4
   H(+) + CoA + succinate(2-) + GTP <-> GDP(2-) + phosphate + succinyl-CoA(5-)  (intracellular)
   Genes: VC2084 or VC2085

19. succinyl-CoA:enzyme N6-(dihydrolipoyl)lysine S-succinyltransferase, EC 2.3.1.61
   dihydrolipoylprotein + succinyl-CoA(5-) <-> CoA + [Dihydrolipoyllysine-residue succinyltransferase] S-succinyldihydrolipoyllysine  (intracellular)
   Genes: VC2086 or VC2087 or VC2412 or VC2638

20. Succinate:ubiquinone oxidoreductase, EC 1.3.5.1
   succinate(2-) + Ubiquinone <-> Ubiquinol + fumarate(2-)  (intracellular)
   Genes: VC2088 or VC2089 or VC2090 or VC2091 or VC2656 or VC2657 or VC2658 or VC2659

21. (S)-malate hydro-lyase (fumarate-forming), EC 4.2.1.2
   H2O + fumarate(2-) <-> (S)-malate  (intracellular)
   Genes: VC1304 or VC1573

22. (S)-malate:NAD+ oxidoreductase, EC 1.1.1.299, 1.1.1.37, 1.1.1.38
   H(+) + NADH(2-) + oxaloacetate <-> NAD(+) + (S)-malate  (intracellular)
   Genes: VC0432

23. enzyme N6-(dihydrolipoyl)lysine:NAD+ oxidoreductase, EC 1.8.1.4
   H(+) + NADH(2-) + Enzyme N6-(lipoyl)lysine <-> dihydrolipoylprotein + NAD(+)  (intracellular)
   Genes: VC2412 or VC2638 or VC2086 or VC2087 or VC2413 or VC2414

24. Pyruvate:carbon-dioxide ligase (ADP-forming), EC 6.4.1.1
   pyruvate + ATP + bicarbonate <-> H(+) + oxaloacetate + ADP + phosphate  (intracellular)
   Genes: VC0549 or VC0550 or VC0551 or VC0792 or VC0793m or VC0794

25. Isocitrate:NADP+ oxidoreductase, EC 1.1.1.42
   H(+) + oxalatosuccinate(3-) + NADPH <-> NADP(+) + isocitrate(3-)  (intracellular)
   Genes: VC1141

26. isocitrate hydro-lyase (cis-aconitate-forming), EC 4.2.1.3
   H2O + cis-aconitate(3-) <-> isocitrate(3-)  (intracellular)
   Genes: VC0604 or VC1338

Genes: VC2414, VC0030, VC0031, VC1590, VC2482, VC2483, VC2412, VC2413, VC2638, VC2086, VC2087, VC2738, VC2646, VC2084, VC2085, VC1141, VC1304, VC1573, VC0604, VC1338, VC2092, VC0797, VC0798, VC0799, VC0432, VC1866, VCA0530, VC0549, VC0550, VC0551, VC0792, VC0793m, VC0794, VC2088, VC2089, VC2090, VC2091, VC2656, VC2657, VC2658, VC2659

Subsystem: Citrate cycle (TCA cycle)